Lactococcus_lactis_subsp._lactis_Il1403_SEED_model (yw595/SEED): TCA Cycle
Organism: Lactococcus lactis subsp. lactis Il1403
8 reactions and 8 genes.

reaction | equation | compartment | EC | gene rule | PMID
rxn01241: Dihydrolipoamide:NAD+ oxidoreductase | NAD + Dihydrolipoamide ⇌ NADH + H+ + Lipoamide | cytosol | 1.8.1.4 | (peg.2106) or (peg.64) | -
rxn01387: Isocitrate:NADP+ oxidoreductase (decarboxylating) | NADP + Isocitrate ⇌ NADPH + H+ + Oxalosuccinate | cytosol | 1.1.1.42 | peg.690 | -
rxn00199: Oxalosuccinate:NADP+ oxidoreductase (decarboxylating) | H+ + Oxalosuccinate → CO2 + 2-Oxoglutarate | cytosol | 1.1.1.42 | peg.690 | -
rxn00973: citrate hydro-lyase | Citrate ⇌ Isocitrate | cytosol | 4.2.1.3 | peg.689 | -
rxn01388: isocitrate hydro-lyase | Isocitrate ⇌ H2O + cis-Aconitate | cytosol | 4.2.1.3 | peg.689 | -
rxn00974: citrate hydro-lyase | Citrate ⇌ H2O + cis-Aconitate | cytosol | 4.2.1.3 | peg.689 | -
rxn00265: Citrate oxaloacetate-lyase ((pro-3S)-CH2COO- -->acetate) | Citrate ⇌ Acetate + Oxaloacetate | cytosol | 4.1.3.6 | peg.1224 and peg.1225 and peg.1223 | -
rxn00256: Citrate oxaloacetate-lyase ((pro-3S)-CH2COO- -> acetyl-CoA) | H2O + Acetyl-CoA + Oxaloacetate → CoA + H+ + Citrate | cytosol | 2.3.3.3 | peg.688 | -